SRR9274780.asm1 (Gibbons-Lab/2021_microbiome_course_data): Central Metabolism
Organism: an organism or community that the file does not name
6 reactions and 8 genes.
The model file names no subsystems; reactions are grouped by the subsystem or pathway that their identifiers have in BiGG, VMH, KEGG or MetaCyc, so a group may be only a fragment of its pathway.

reaction | equation | compartment | EC | gene rule | PMID
13PPDH: 1,3-propanediol dehydrogenase | 3-Hydroxypropanal + H+ + NADH ⇌ 1,3-Propanediol + NAD+ | cytosol | 1.1.1.202 | k141_39_69 | -
IBTMr: Isobutyryl-CoA mutase | Butanoyl-CoA ⇌ Isobutyryl-CoA | cytosol | 5.4.99.13 | k141_106_35 | -
INS2D: Inositol 2-dehydrogenase | Myo-Inositol + NAD+ → 2-Inosose + H+ + NADH | cytosol | 1.1.1.18 | - | -
OCOAT1: 3-oxoacid CoA-transferase (Succinyl-CoA: acetoacetate) | Acetoacetate + Succinyl-CoA ⇌ Acetoacetyl-CoA + Succinate | cytosol | 2.8.3.5 | k141_63_276 | -
FRD2rpp: Fumarate reductase / succinate dehydrogenase (irreversible) (periplasmic, membrane potential dissipating) | 2 H+ [periplasm] + Menaquinone 8 [cytosol] + Succinate [cytosol] → Fumarate [cytosol] + 2 H+ [cytosol] + Menaquinol 8 [cytosol] | several | - | k141_63_229 or (k141_39_56 and k141_39_57 and k141_39_58) | -
PPDK: Pyruvate,phosphate dikinase. | ATP + Phosphate + Pyruvate → AMP + H+ + Phosphoenolpyruvate + Diphosphate | cytosol | 2.7.9.1 | k141_26_3 | -

Genes: k141_39_69, k141_63_229, k141_39_56, k141_39_57, k141_39_58, k141_106_35, k141_63_276, k141_26_3